Path2Models BMID000000141568: Atrazine degradation
Organism: Gluconacetobacter diazotrophicus (strain ATCC 49037 / DSM 5601 / PAl5)
3 reactions and 3 genes.
The model assigns no subsystems; reactions are grouped by the KEGG pathway of their KEGG reaction, so a group may be only a fragment of its pathway. Arrows are two-way because the pipeline did not curate directions.

reaction | equation | compartment | EC | gene rule | PMID
4-(ethylamino)-2-hydroxy-6-(isopropylamino)-1,3,5-triazine ethylaminohydrolase | H2O + 4-amino-6-chloro-1,3,5-triazin-2-ol ⇌ 2 H(+) + ammelide + Cl(-) | intracellular | 3.5.99.3 | GDI_1732 | -
4-(Ethylamino)-2-hydroxy-6-(isopropylamino)-1,3,5-triazine ethylaminohydrolase | H(+) + 4-ethylamino-6-isopropylamino-1,3,5-triazin-2-ol + H2O ⇌ N-isopropylammelide + ethylamine | intracellular | 3.5.99.3 | GDI_1732 | -
urea-1-carboxylate amidohydrolase | 3 H(+) + urea-1-carboxylate + H2O ⇌ 2 CO(2) + 2 NH4(+) | intracellular | 3.5.1.54 | MetaCyc_GJPS_211_MONOMER or MetaCyc_GJPS_212_MONOMER | -